Central Metabolism in an organism or community that the file does not name
Subsystem of SRR9222150.asm1 (Gibbons-Lab/2021_microbiome_course_data), a genome-scale metabolic model of an organism or community that the file does not name. It holds 7 reactions and 10 genes.
The model file names no subsystems; reactions are grouped by the subsystem or pathway that their identifiers have in BiGG, VMH, KEGG or MetaCyc, so a group may be only a fragment of its pathway.

1. Glycerol-3-phosphate dehydrogenase (FAD) (G3PD), EC 1.1.5.3, 1.1.99.5
   FAD + Glycerol 3-phosphate <=> Dihydroxyacetone phosphate + FADH2  (cytosol)
   Genes: k141_137_92

2. Isobutyryl-CoA mutase (IBTMr), EC 5.4.99.13
   Butanoyl-CoA <=> Isobutyryl-CoA  (cytosol)
   Genes: k141_146_169

3. Inositol 2-dehydrogenase (INS2D), EC 1.1.1.18
   Myo-Inositol + NAD+ => 2-Inosose + H+ + NADH  (cytosol)
   Genes: k141_117_62 or k141_66_11

4. 3-oxoacid CoA-transferase (Succinyl-CoA: acetoacetate) (OCOAT1), EC 2.8.3.5
   Acetoacetate + Succinyl-CoA <=> Acetoacetyl-CoA + Succinate  (cytosol)
   Genes: k141_134_31

5. Fumarate reductase / succinate dehydrogenase (irreversible) (periplasmic, membrane potential dissipating) (FRD2rpp)
   2 H+ [periplasm] + Menaquinone 8 [cytosol] + Succinate [cytosol] => Fumarate [cytosol] + 2 H+ [cytosol] + Menaquinol 8 [cytosol]
   Genes: k141_207_11 or (k141_243_60 and k141_243_61 and k141_243_62)

6. Pyruvate,phosphate dikinase. (PPDK), EC 2.7.9.1
   ATP + Phosphate + Pyruvate => AMP + H+ + Phosphoenolpyruvate + Diphosphate  (cytosol)
   Genes: k141_131_70

7. Vinylacetyl-CoA Delta-isomerase (VACOAI), EC 5.3.3.3
   Vinylacetyl-CoA <=> Crotonoyl-CoA  (cytosol)